Pathway: Biosynthesis of amino acids - Synechococcus sp. KORDI-49
KEGG pathway synr01230
Organism: Synechococcus sp. KORDI-49 (Prokaryotes > Bacteria > Cyanobacteriota > Synechococcus)
The steps and any description are KEGG's general ones. This genome's genes are matched to them by orthology.
Class: Pathway map

[Valine/isoleucine biosynthesis, pyruvate => valine / 2-oxobutanoate => isoleucine (module M00019, complete in this genome)]
(1) Pyruvate => (S)-2-Acetolactate. (S)-2-Acetolactate + CO2 <=> 2 Pyruvate (R00226, EC 2.2.1.6). Catalysed by acetolactate synthase I/II/III large subunit: KR49_12705; acetolactate synthase I/III small subunit: KR49_05165.
(2) (S)-2-Acetolactate <=> 3-Hydroxy-3-methyl-2-oxobutanoic acid (R05071, EC 1.1.1.86). Catalysed by ketol-acid reductoisomerase: KR49_13540.
(3) 3-Hydroxy-3-methyl-2-oxobutanoic acid => (R)-2,3-Dihydroxy-3-methylbutanoate. (R)-2,3-Dihydroxy-3-methylbutanoate + NADP+ <=> 3-Hydroxy-3-methyl-2-oxobutanoic acid + NADPH + H+ (R04440, EC 1.1.1.86). Catalysed by ketol-acid reductoisomerase: KR49_13540.
* Alternative to steps 2-3: (S)-2-Acetolactate => (R)-2,3-Dihydroxy-3-methylbutanoate. (R)-2,3-Dihydroxy-3-methylbutanoate + NADP+ <=> (S)-2-Acetolactate + NADPH + H+ (R04439, EC 1.1.1.86). Catalysed by ketol-acid reductoisomerase: KR49_13540.
(4) (R)-2,3-Dihydroxy-3-methylbutanoate => 3-Methyl-2-oxobutanoic acid. (R)-2,3-Dihydroxy-3-methylbutanoate <=> 3-Methyl-2-oxobutanoic acid + H2O (R04441, EC 4.2.1.9). Catalysed by dihydroxy-acid dehydratase: KR49_02700.
(5) 3-Methyl-2-oxobutanoic acid <=> L-Valine. L-Valine + 2-Oxoglutarate <=> 3-Methyl-2-oxobutanoic acid + L-Glutamate (R01214, EC 2.6.1.42). Catalysed by branched-chain amino acid aminotransferase: KR49_02125.
(6) New starting compound: 2-Oxobutanoate => (S)-2-Aceto-2-hydroxybutanoate. Pyruvate + 2-Oxobutanoate <=> (S)-2-Aceto-2-hydroxybutanoate + CO2 (R08648, EC 2.2.1.6). Catalysed by acetolactate synthase I/II/III large subunit: KR49_12705; acetolactate synthase I/III small subunit: KR49_05165.
(7) (S)-2-Aceto-2-hydroxybutanoate <=> (R)-3-Hydroxy-3-methyl-2-oxopentanoate (R05069, EC 1.1.1.86). Catalysed by ketol-acid reductoisomerase: KR49_13540.
(8) (R)-3-Hydroxy-3-methyl-2-oxopentanoate => (R)-2,3-Dihydroxy-3-methylpentanoate. (R)-2,3-Dihydroxy-3-methylpentanoate + NADP+ <=> (R)-3-Hydroxy-3-methyl-2-oxopentanoate + NADPH + H+ (R05068, EC 1.1.1.86). Catalysed by ketol-acid reductoisomerase: KR49_13540.
(9) (R)-2,3-Dihydroxy-3-methylpentanoate => (S)-3-Methyl-2-oxopentanoic acid. (R)-2,3-Dihydroxy-3-methylpentanoate <=> (S)-3-Methyl-2-oxopentanoic acid + H2O (R05070, EC 4.2.1.9). Catalysed by dihydroxy-acid dehydratase: KR49_02700.
(10) (S)-3-Methyl-2-oxopentanoic acid <=> L-Isoleucine. L-Isoleucine + 2-Oxoglutarate <=> (S)-3-Methyl-2-oxopentanoic acid + L-Glutamate (R02199, EC 2.6.1.42). Catalysed by branched-chain amino acid aminotransferase: KR49_02125.

[Lysine biosynthesis, DAP aminotransferase pathway, aspartate => lysine (module M00527, complete in this genome)]
(1) L-Aspartate => 4-Phospho-L-aspartate. ATP + L-Aspartate <=> ADP + 4-Phospho-L-aspartate (R00480, EC 2.7.2.4). Catalysed by aspartate kinase: KR49_09275.
(2) 4-Phospho-L-aspartate => L-Aspartate 4-semialdehyde. L-Aspartate 4-semialdehyde + Orthophosphate + NADP+ <=> 4-Phospho-L-aspartate + NADPH + H+ (R02291, EC 1.2.1.11). Catalysed by aspartate-semialdehyde dehydrogenase: KR49_09255.
(3) L-Aspartate 4-semialdehyde => (2S,4S)-4-Hydroxy-2,3,4,5-tetrahydrodipicolinate. L-Aspartate 4-semialdehyde + Pyruvate <=> (2S,4S)-4-Hydroxy-2,3,4,5-tetrahydrodipicolinate + H2O (R10147, EC 4.3.3.7). Catalysed by 4-hydroxy-tetrahydrodipicolinate synthase: KR49_09260.
(4) (2S,4S)-4-Hydroxy-2,3,4,5-tetrahydrodipicolinate => 2,3,4,5-Tetrahydrodipicolinate. 2,3,4,5-Tetrahydrodipicolinate + NAD+ + H2O <=> (2S,4S)-4-Hydroxy-2,3,4,5-tetrahydrodipicolinate + NADH + H+ (R04198, EC 1.17.1.8). Catalysed by 4-hydroxy-tetrahydrodipicolinate reductase: KR49_04285. Alternatively: 2,3,4,5-Tetrahydrodipicolinate + NADP+ + H2O <=> (2S,4S)-4-Hydroxy-2,3,4,5-tetrahydrodipicolinate + NADPH + H+ (R04199, EC 1.17.1.8). Catalysed by 4-hydroxy-tetrahydrodipicolinate reductase: KR49_04285.
(5) 2,3,4,5-Tetrahydrodipicolinate => LL-2,6-Diaminoheptanedioate. LL-2,6-Diaminoheptanedioate + 2-Oxoglutarate <=> 2,3,4,5-Tetrahydrodipicolinate + L-Glutamate + H2O (R07613, EC 2.6.1.83). Catalysed by LL-diaminopimelate aminotransferase: KR49_10560.
(6) LL-2,6-Diaminoheptanedioate <=> meso-2,6-Diaminoheptanedioate (R02735, EC 5.1.1.7). Catalysed by diaminopimelate epimerase: KR49_02050.
(7) meso-2,6-Diaminoheptanedioate => L-Lysine. meso-2,6-Diaminoheptanedioate <=> L-Lysine + CO2 (R00451, EC 4.1.1.20). Catalysed by diaminopimelate decarboxylase: KR49_03555.

[Glycolysis, core module involving three-carbon compounds (module M00002, complete in this genome)]
(1) Glycerone phosphate <=> D-Glyceraldehyde 3-phosphate. D-Glyceraldehyde 3-phosphate <=> Glycerone phosphate (R01015, EC 5.3.1.1). Catalysed by triosephosphate isomerase (TIM): KR49_04265.
(2) D-Glyceraldehyde 3-phosphate <=> 3-Phospho-D-glyceroyl phosphate. D-Glyceraldehyde 3-phosphate + Orthophosphate + NAD+ <=> 3-Phospho-D-glyceroyl phosphate + NADH + H+ (R01061, EC 1.2.1.59). Catalysed by glyceraldehyde-3-phosphate dehydrogenase (NAD(P)+) (phosphorylating): gapA (KR49_09050). Alternatively: D-Glyceraldehyde 3-phosphate + Orthophosphate + NADP+ <=> 3-Phospho-D-glyceroyl phosphate + NADPH + H+ (R01063, EC 1.2.1.59). Catalysed by glyceraldehyde-3-phosphate dehydrogenase (NAD(P)+) (phosphorylating): gapA.
(3) 3-Phospho-D-glyceroyl phosphate <=> 3-Phospho-D-glycerate. ATP + 3-Phospho-D-glycerate <=> ADP + 3-Phospho-D-glyceroyl phosphate (R01512, EC 2.7.2.3). Catalysed by phosphoglycerate kinase: pgk (KR49_07900).
(4) 3-Phospho-D-glycerate <=> 2-Phospho-D-glycerate. 2-Phospho-D-glycerate <=> 3-Phospho-D-glycerate (R01518, EC 5.4.2.12). Catalysed by 2,3-bisphosphoglycerate-independent phosphoglycerate mutase: KR49_06160.
(5) 2-Phospho-D-glycerate <=> Phosphoenolpyruvate. 2-Phospho-D-glycerate <=> Phosphoenolpyruvate + H2O (R00658, EC 4.2.1.11). Catalysed by enolase 1/2/3: eno (KR49_08020).
(6) Phosphoenolpyruvate => Pyruvate. ATP + Pyruvate <=> ADP + Phosphoenolpyruvate (R00200, EC 2.7.1.40). Catalysed by pyruvate kinase: KR49_01815.

[Threonine biosynthesis, aspartate => homoserine => threonine (module M00018, complete in this genome)]
(1) L-Aspartate => 4-Phospho-L-aspartate. Reaction R00480 (KR49_09275), as in step 1 of module M00527.
(2) 4-Phospho-L-aspartate => L-Aspartate 4-semialdehyde. Reaction R02291 (KR49_09255), as in step 2 of module M00527.
(3) L-Aspartate 4-semialdehyde => L-Homoserine. L-Homoserine + NAD+ <=> L-Aspartate 4-semialdehyde + NADH + H+ (R01773, EC 1.1.1.3). Catalysed by homoserine dehydrogenase: KR49_04995. Alternatively: L-Homoserine + NADP+ <=> L-Aspartate 4-semialdehyde + NADPH + H+ (R01775, EC 1.1.1.3). Catalysed by homoserine dehydrogenase: KR49_04995.
(4) L-Homoserine => O-Phospho-L-homoserine. ATP + L-Homoserine <=> ADP + O-Phospho-L-homoserine (R01771, EC 2.7.1.39). Catalysed by homoserine kinase: KR49_00585.
(5) O-Phospho-L-homoserine => L-Threonine. O-Phospho-L-homoserine + H2O <=> L-Threonine + Orthophosphate (R01466, EC 4.2.3.1). Catalysed by threonine synthase: KR49_08910.

[Ornithine biosynthesis, glutamate => ornithine (module M00028, complete in this genome)]
(1) L-Glutamate => N-Acetyl-L-glutamate. Acetyl-CoA + L-Glutamate <=> CoA + N-Acetyl-L-glutamate (R00259, EC 2.3.1.1). Catalysed by glutamate N-acetyltransferase / amino-acid N-acetyltransferase: KR49_08075.
(2) N-Acetyl-L-glutamate => N-Acetyl-L-glutamate 5-phosphate. ATP + N-Acetyl-L-glutamate <=> ADP + N-Acetyl-L-glutamate 5-phosphate (R02649, EC 2.7.2.8). Catalysed by acetylglutamate kinase: KR49_12530.
(3) N-Acetyl-L-glutamate 5-phosphate => N-Acetyl-L-glutamate 5-semialdehyde. N-Acetyl-L-glutamate 5-semialdehyde + Orthophosphate + NADP+ <=> N-Acetyl-L-glutamate 5-phosphate + NADPH + H+ (R03443, EC 1.2.1.38). Catalysed by N-acetyl-gamma-glutamyl-phosphate reductase: argC (KR49_02005).
(4) N-Acetyl-L-glutamate 5-semialdehyde => N-Acetylornithine. N-Acetylornithine + 2-Oxoglutarate <=> N-Acetyl-L-glutamate 5-semialdehyde + L-Glutamate (R02283, EC 2.6.1.11). Catalysed by acetylornithine/N-succinyldiaminopimelate aminotransferase: argD (KR49_13635).
(5) N-Acetylornithine => L-Ornithine. N-Acetylornithine + L-Glutamate <=> L-Ornithine + N-Acetyl-L-glutamate (R02282, EC 2.3.1.35). Catalysed by glutamate N-acetyltransferase / amino-acid N-acetyltransferase: KR49_08075.

[Pentose phosphate pathway, non-oxidative phase, fructose-6P => ribose-5P (module M00007, complete in this genome)]
(1) D-Fructose 6-phosphate + D-Glyceraldehyde 3-phosphate <=> D-Erythrose 4-phosphate + D-Xylulose 5-phosphate (R01067, EC 2.2.1.1). Catalysed by transketolase: KR49_09635.
(2) D-Erythrose 4-phosphate + D-Fructose 6-phosphate <=> Sedoheptulose 7-phosphate + D-Glyceraldehyde 3-phosphate. Sedoheptulose 7-phosphate + D-Glyceraldehyde 3-phosphate <=> D-Erythrose 4-phosphate + D-Fructose 6-phosphate (R08575, EC 2.2.1.2). Catalysed by transaldolase: KR49_12640.
(3) Sedoheptulose 7-phosphate + D-Glyceraldehyde 3-phosphate <=> D-Ribose 5-phosphate + D-Xylulose 5-phosphate (R01641, EC 2.2.1.1). Catalysed by transketolase: KR49_09635.
(4) D-Xylulose 5-phosphate <=> D-Ribulose 5-phosphate. D-Ribulose 5-phosphate <=> D-Xylulose 5-phosphate (R01529, EC 5.1.3.1). Catalysed by ribulose-phosphate 3-epimerase: KR49_02740.
(5) D-Ribulose 5-phosphate <=> D-Ribose 5-phosphate. D-Ribose 5-phosphate <=> D-Ribulose 5-phosphate (R01056, EC 5.3.1.6). Catalysed by ribose 5-phosphate isomerase A: KR49_05555.

[Citrate cycle, first carbon oxidation, oxaloacetate => 2-oxoglutarate (module M00010, complete in this genome)]
(1) Oxaloacetate + Acetyl-CoA => Citrate. Citrate + CoA <=> Acetyl-CoA + H2O + Oxaloacetate (R00351, EC 2.3.3.5). Catalysed by 2-methylcitrate synthase: KR49_07655.
(2) Citrate => Isocitrate. Citrate <=> cis-Aconitate + H2O (R01325, EC 4.2.1.3). Catalysed by aconitate hydratase 2 / 2-methylisocitrate dehydratase: KR49_08775. Then: Isocitrate <=> cis-Aconitate + H2O (R01900, EC 4.2.1.3). Catalysed by aconitate hydratase 2 / 2-methylisocitrate dehydratase: KR49_08775. Alternatively: Citrate <=> Isocitrate (R01324, EC 4.2.1.3). Catalysed by aconitate hydratase 2 / 2-methylisocitrate dehydratase: KR49_08775.
(3) Isocitrate => 2-Oxoglutarate. Isocitrate + NADP+ <=> Oxalosuccinate + NADPH + H+ (R01899, EC 1.1.1.42). Catalysed by isocitrate dehydrogenase: KR49_09775. Then: Oxalosuccinate <=> 2-Oxoglutarate + CO2 (R00268, EC 1.1.1.42). Catalysed by isocitrate dehydrogenase: KR49_09775. Alternatively: Isocitrate + NADP+ <=> 2-Oxoglutarate + CO2 + NADPH + H+ (R00267, EC 1.1.1.42). Catalysed by isocitrate dehydrogenase: KR49_09775.

[Proline biosynthesis, glutamate => proline (module M00015, complete in this genome)]
(1) L-Glutamate => L-Glutamyl 5-phosphate. ATP + L-Glutamate <=> ADP + L-Glutamyl 5-phosphate (R00239, EC 2.7.2.11). Catalysed by glutamate 5-kinase: KR49_04480.
(2) L-Glutamyl 5-phosphate => L-Glutamate 5-semialdehyde. L-Glutamate 5-semialdehyde + Orthophosphate + NADP+ <=> L-Glutamyl 5-phosphate + NADPH + H+ (R03313, EC 1.2.1.41). Catalysed by glutamate-5-semialdehyde dehydrogenase: KR49_00560.
(3) L-Glutamate 5-semialdehyde => (S)-1-Pyrroline-5-carboxylate. L-Glutamate 5-semialdehyde <=> (S)-1-Pyrroline-5-carboxylate + H2O (R03314). Non-enzymatic.
(4) (S)-1-Pyrroline-5-carboxylate => L-Proline. L-Proline + NADP+ <=> (S)-1-Pyrroline-5-carboxylate + NADPH + H+ (R01251, EC 1.5.1.2). Catalysed by pyrroline-5-carboxylate reductase: KR49_05255.

[Arginine biosynthesis, ornithine => arginine (module M00844, complete in this genome)]
(1) Carbamoyl phosphate + L-Ornithine => L-Citrulline. Carbamoyl phosphate + L-Ornithine <=> Orthophosphate + L-Citrulline (R01398, EC 2.1.3.3). Catalysed by ornithine carbamoyltransferase: KR49_00200.
(2) L-Citrulline + L-Aspartate => N-(L-Arginino)succinate. ATP + L-Citrulline + L-Aspartate <=> AMP + Diphosphate + N-(L-Arginino)succinate (R01954, EC 6.3.4.5). Catalysed by argininosuccinate synthase: KR49_08845.
(3) N-(L-Arginino)succinate => L-Arginine + Fumarate. N-(L-Arginino)succinate <=> Fumarate + L-Arginine (R01086, EC 4.3.2.1). Catalysed by argininosuccinate lyase: KR49_08975.

[Cysteine biosynthesis, serine => cysteine (module M00021, complete in this genome)]
(1) L-Serine => O-Acetyl-L-serine. L-Serine + Acetyl-CoA <=> O-Acetyl-L-serine + CoA (R00586, EC 2.3.1.30). Catalysed by serine O-acetyltransferase: KR49_09430.
(2) O-Acetyl-L-serine + Hydrogen sulfide => L-Cysteine. O-Acetyl-L-serine + Hydrogen sulfide <=> L-Cysteine + Acetate (R00897, EC 2.5.1.47). Catalysed by cysteine synthase: KR49_05200, KR49_07410.

[Methionine biosynthesis, aspartate => homoserine => methionine (module M00017, partly present)]
(1) L-Aspartate => 4-Phospho-L-aspartate. Reaction R00480 (KR49_09275), as in step 1 of module M00527.
(2) 4-Phospho-L-aspartate => L-Aspartate 4-semialdehyde. Reaction R02291 (KR49_09255), as in step 2 of module M00527.
(3) L-Aspartate 4-semialdehyde => L-Homoserine. Reaction R01773 (KR49_04995), as in step 3 of module M00018. Alternatively: Reaction R01775 (KR49_04995), as in step 3 of module M00018.
(4) L-Homoserine => O-Succinyl-L-homoserine. Succinyl-CoA + L-Homoserine <=> CoA + O-Succinyl-L-homoserine (R01777, EC 2.3.1.46). Catalysed by homoserine O-succinyltransferase/O-acetyltransferase: KR49_04120.
(5) O-Succinyl-L-homoserine => L-Cystathionine. O-Succinyl-L-homoserine + L-Cysteine <=> L-Cystathionine + Succinate (R03260, EC 2.5.1.48). Catalysed by cystathionine gamma-synthase: KR49_05195.
(6) From the product of step 3: L-Homoserine => O-Phospho-L-homoserine. Reaction R01771 (KR49_00585), as in step 4 of module M00018.
(7) O-Phospho-L-homoserine => L-Cystathionine. Reaction R13363. No gene is listed for this step.
(8) L-Cystathionine => L-Homocysteine. Reaction R01286. No gene is listed for this step.
(9) L-Homocysteine => L-Methionine. 5-Methyltetrahydrofolate + L-Homocysteine <=> Tetrahydrofolate + L-Methionine (R00946, EC 2.1.1.13). Catalysed by 5-methyltetrahydrofolate--homocysteine methyltransferase: KR49_02130.

[Histidine biosynthesis, PRPP => histidine (module M00026, partly present)]
(1) 5-Phospho-alpha-D-ribose 1-diphosphate => 1-(5-Phospho-D-ribosyl)-ATP. 1-(5-Phospho-D-ribosyl)-ATP + Diphosphate <=> ATP + 5-Phospho-alpha-D-ribose 1-diphosphate (R01071, EC 2.4.2.17). Catalysed by ATP phosphoribosyltransferase: KR49_00250; ATP phosphoribosyltransferase regulatory subunit: KR49_01935.
(2) 1-(5-Phospho-D-ribosyl)-ATP => Phosphoribosyl-AMP. 1-(5-Phospho-D-ribosyl)-ATP + H2O <=> Phosphoribosyl-AMP + Diphosphate (R04035, EC 3.6.1.31). Catalysed by phosphoribosyl-AMP cyclohydrolase / phosphoribosyl-ATP pyrophosphohydrolase: KR49_00465.
(3) Phosphoribosyl-AMP => 5-(5-Phospho-D-ribosylaminoformimino)-1-(5-phosphoribosyl)-imidazole-4-carboxamide. Phosphoribosyl-AMP + H2O <=> 5-(5-Phospho-D-ribosylaminoformimino)-1-(5-phosphoribosyl)-imidazole-4-carboxamide (R04037, EC 3.5.4.19). Catalysed by phosphoribosyl-AMP cyclohydrolase / phosphoribosyl-ATP pyrophosphohydrolase: KR49_00465.
(4) 5-(5-Phospho-D-ribosylaminoformimino)-1-(5-phosphoribosyl)-imidazole-4-carboxamide <=> N-(5'-Phospho-D-1'-ribulosylformimino)-5-amino-1-(5''-phospho-D-ribosyl)-4-imidazolecarboxamide (R04640, EC 5.3.1.16). Catalysed by phosphoribosylformimino-5-aminoimidazole carboxamide ribotide isomerase: KR49_04525.
(5) N-(5'-Phospho-D-1'-ribulosylformimino)-5-amino-1-(5''-phospho-D-ribosyl)-4-imidazolecarboxamide => D-erythro-1-(Imidazol-4-yl)glycerol 3-phosphate. N-(5'-Phospho-D-1'-ribulosylformimino)-5-amino-1-(5''-phospho-D-ribosyl)-4-imidazolecarboxamide + L-Glutamine <=> D-erythro-1-(Imidazol-4-yl)glycerol 3-phosphate + 1-(5'-Phosphoribosyl)-5-amino-4-imidazolecarboxamide + L-Glutamate (R04558, EC 4.3.2.10). Catalysed by imidazole glycerol-phosphate synthase subunit HisF: KR49_13180; imidazole glycerol-phosphate synthase subunit HisH: KR49_04910.
(6) D-erythro-1-(Imidazol-4-yl)glycerol 3-phosphate => 3-(Imidazol-4-yl)-2-oxopropyl phosphate. D-erythro-1-(Imidazol-4-yl)glycerol 3-phosphate <=> 3-(Imidazol-4-yl)-2-oxopropyl phosphate + H2O (R03457, EC 4.2.1.19). Catalysed by imidazoleglycerol-phosphate dehydratase: KR49_10065.
(7) 3-(Imidazol-4-yl)-2-oxopropyl phosphate => L-Histidinol phosphate. L-Histidinol phosphate + 2-Oxoglutarate <=> 3-(Imidazol-4-yl)-2-oxopropyl phosphate + L-Glutamate (R03243, EC 2.6.1.9). Catalysed by histidinol-phosphate aminotransferase: KR49_07845.
(8) L-Histidinol phosphate => L-Histidinol. Reaction R03013. No gene is listed for this step.
(9) L-Histidinol => L-Histidinal. L-Histidinol + NAD+ <=> L-Histidinal + NADH + H+ (R03012, EC 1.1.1.23). Catalysed by histidinol dehydrogenase: KR49_05550.
(10) L-Histidinal => L-Histidine. L-Histidinal + H2O + NAD+ <=> L-Histidine + NADH + H+ (R01163, EC 1.1.1.23). Catalysed by histidinol dehydrogenase: KR49_05550.

[Shikimate pathway, phosphoenolpyruvate + erythrose-4P => chorismate (module M00022, partly present)]
(1) Phosphoenolpyruvate + D-Erythrose 4-phosphate => 2-Dehydro-3-deoxy-D-arabino-heptonate 7-phosphate. Phosphoenolpyruvate + D-Erythrose 4-phosphate + H2O <=> 2-Dehydro-3-deoxy-D-arabino-heptonate 7-phosphate + Orthophosphate (R01826, EC 2.5.1.54). Catalysed by 3-deoxy-7-phosphoheptulonate synthase: KR49_08770.
(2) 2-Dehydro-3-deoxy-D-arabino-heptonate 7-phosphate => 3-Dehydroquinate. 2-Dehydro-3-deoxy-D-arabino-heptonate 7-phosphate <=> 3-Dehydroquinate + Orthophosphate (R03083, EC 4.2.3.4). Catalysed by 3-dehydroquinate synthase: KR49_01740.
(3) 3-Dehydroquinate => 3-Dehydroshikimate. 3-Dehydroquinate <=> 3-Dehydroshikimate + H2O (R03084, EC 4.2.1.10). Catalysed by 3-dehydroquinate dehydratase II: KR49_11575.
(4) 3-Dehydroshikimate => Shikimate. Reaction R02413. No gene is listed for this step.
(5) Shikimate => Shikimate 3-phosphate. ATP + Shikimate <=> ADP + Shikimate 3-phosphate (R02412, EC 2.7.1.71). Catalysed by shikimate kinase: KR49_07300.
(6) Shikimate 3-phosphate => 5-O-(1-Carboxyvinyl)-3-phosphoshikimate. Phosphoenolpyruvate + Shikimate 3-phosphate <=> Orthophosphate + 5-O-(1-Carboxyvinyl)-3-phosphoshikimate (R03460, EC 2.5.1.19). Catalysed by 3-phosphoshikimate 1-carboxyvinyltransferase: KR49_03270.
(7) 5-O-(1-Carboxyvinyl)-3-phosphoshikimate => Chorismate. 5-O-(1-Carboxyvinyl)-3-phosphoshikimate <=> Chorismate + Orthophosphate (R01714, EC 4.2.3.5). Catalysed by chorismate synthase: KR49_10510.

[Tryptophan biosynthesis, chorismate => tryptophan (module M00023, partly present)]
(1) Chorismate => Anthranilate. Chorismate + Ammonia <=> Anthranilate + Pyruvate + H2O (R00985, EC 4.1.3.27). Catalysed by anthranilate synthase component I: KR49_11065. Alternatively: Chorismate + L-Glutamine <=> Anthranilate + Pyruvate + L-Glutamate (R00986, EC 4.1.3.27). Catalysed by anthranilate synthase component I: KR49_11065.
(2) Anthranilate => N-(5-Phospho-D-ribosyl)anthranilate. N-(5-Phospho-D-ribosyl)anthranilate + Diphosphate <=> Anthranilate + 5-Phospho-alpha-D-ribose 1-diphosphate (R01073, EC 2.4.2.18). Catalysed by anthranilate phosphoribosyltransferase: KR49_03160.
(3) N-(5-Phospho-D-ribosyl)anthranilate <=> 1-(2-Carboxyphenylamino)-1-deoxy-D-ribulose 5-phosphate (R03509, EC 5.3.1.24). Catalysed by phosphoribosylanthranilate isomerase: KR49_12770.
(4) 1-(2-Carboxyphenylamino)-1-deoxy-D-ribulose 5-phosphate => Indoleglycerol phosphate. 1-(2-Carboxyphenylamino)-1-deoxy-D-ribulose 5-phosphate <=> Indoleglycerol phosphate + CO2 + H2O (R03508, EC 4.1.1.48). Catalysed by indole-3-glycerol phosphate synthase: KR49_13670.
(5) Indoleglycerol phosphate => L-Tryptophan. L-Serine + Indoleglycerol phosphate <=> L-Tryptophan + D-Glyceraldehyde 3-phosphate + H2O (R02722, EC 4.2.1.20). Catalysed by tryptophan synthase alpha chain: trpA (KR49_00395); tryptophan synthase beta chain: KR49_07680.

[Phenylalanine biosynthesis, chorismate => phenylpyruvate => phenylalanine (module M00024, partly present)]
(1) Chorismate <=> Prephenate (R01715, EC 5.4.99.5). Catalysed by chorismate mutase: KR49_11985.
(2) Prephenate => Phenylpyruvate. Prephenate <=> Phenylpyruvate + H2O + CO2 (R01373, EC 4.2.1.51). Catalysed by prephenate dehydratase: KR49_10585.
(3) Phenylpyruvate => L-Phenylalanine. L-Phenylalanine + 2-Oxoglutarate <=> Phenylpyruvate + L-Glutamate (R00694, EC 2.6.1.1, 2.6.1.9). Catalysed by aspartate aminotransferase: KR49_02500; histidinol-phosphate aminotransferase: KR49_07845.

[Isoleucine biosynthesis, pyruvate => 2-oxobutanoate (module M00535, partly present)]
(1) Pyruvate => (R)-2-Methylmalate. Reaction R07399. No gene is listed for this step.
(2) (R)-2-Methylmalate => 2-Methylmaleate. (R)-2-Methylmalate <=> 2-Methylmaleate + H2O (R03896, EC 4.2.1.35). Catalysed by 3-isopropylmalate/(R)-2-methylmalate dehydratase large subunit: KR49_10255; 3-isopropylmalate/(R)-2-methylmalate dehydratase small subunit: KR49_10260.
(3) 2-Methylmaleate => D-erythro-3-Methylmalate. 2-Methylmaleate + H2O <=> D-erythro-3-Methylmalate (R03898, EC 4.2.1.35). Catalysed by 3-isopropylmalate/(R)-2-methylmalate dehydratase large subunit: KR49_10255; 3-isopropylmalate/(R)-2-methylmalate dehydratase small subunit: KR49_10260.
(4) D-erythro-3-Methylmalate => 2-Oxobutanoate. 2-Oxobutanoate + CO2 + NADH + H+ <=> D-erythro-3-Methylmalate + NAD+ (R00994, EC 1.1.1.85). Catalysed by 3-isopropylmalate dehydrogenase: KR49_04470.

[Further reactions]
* N-Succinyl-2-L-amino-6-oxoheptanedioate => N-Succinyl-LL-2,6-diaminoheptanedioate. N-Succinyl-LL-2,6-diaminoheptanedioate + 2-Oxoglutarate <=> N-Succinyl-2-L-amino-6-oxoheptanedioate + L-Glutamate (R04475, EC 2.6.1.17). Catalysed by acetylornithine/N-succinyldiaminopimelate aminotransferase: argD.
* L-Threonine => 2-Oxobutanoate. L-Threonine <=> 2-Oxobutanoate + Ammonia (R00996, EC 4.3.1.19). Catalysed by threonine dehydratase: KR49_01840.
* L-Methionine => S-Adenosyl-L-methionine. Orthophosphate + Diphosphate + S-Adenosyl-L-methionine <=> ATP + L-Methionine + H2O (R00177, EC 2.5.1.6). Catalysed by S-adenosylmethionine synthetase: KR49_11370.
* S-Adenosyl-L-homocysteine => S-Ribosyl-L-homocysteine. S-Adenosyl-L-homocysteine + H2O <=> S-Ribosyl-L-homocysteine + Adenine (R00194, EC 3.2.2.9). Catalysed by adenosylhomocysteine nucleosidase: KR49_09795.
* L-Cystathionine => L-Cysteine. L-Cystathionine + H2O <=> L-Cysteine + Ammonia + 2-Oxobutanoate (R01001, EC 4.4.1.1). Catalysed by cystathionine gamma-lyase: KR49_05190.
* D-Fructose 1,6-bisphosphate <=> D-Glyceraldehyde 3-phosphate. D-Fructose 1,6-bisphosphate <=> Glycerone phosphate + D-Glyceraldehyde 3-phosphate (R01068, EC 4.1.2.13). Catalysed by fructose-bisphosphate aldolase, class II: KR49_04435.
* 3-Phospho-D-glycerate <=> 3-Phosphonooxypyruvate. 3-Phospho-D-glycerate + NAD+ <=> 3-Phosphonooxypyruvate + NADH + H+ (R01513, EC 1.1.1.95). Catalysed by D-3-phosphoglycerate dehydrogenase / 2-oxoglutarate reductase: KR49_06085.
* 3-(4-Hydroxyphenyl)pyruvate => L-Tyrosine. L-Tyrosine + 2-Oxoglutarate <=> 3-(4-Hydroxyphenyl)pyruvate + L-Glutamate (R00734, EC 2.6.1.1, 2.6.1.9). Catalysed by aspartate aminotransferase: KR49_02500; histidinol-phosphate aminotransferase: KR49_07845.
* L-Arogenate => L-Phenylalanine. L-Arogenate <=> L-Phenylalanine + H2O + CO2 (R00691, EC 4.2.1.51). Catalysed by prephenate dehydratase: KR49_10585.
* D-Ribose 5-phosphate => 5-Phospho-alpha-D-ribose 1-diphosphate. ATP + D-Ribose 5-phosphate <=> AMP + 5-Phospho-alpha-D-ribose 1-diphosphate (R01049, EC 2.7.6.1). Catalysed by ribose-phosphate pyrophosphokinase: KR49_03460.
* 3-Methyl-2-oxobutanoic acid => alpha-Isopropylmalate. alpha-Isopropylmalate + CoA <=> Acetyl-CoA + 3-Methyl-2-oxobutanoic acid + H2O (R01213, EC 2.3.3.13). Catalysed by 2-isopropylmalate synthase: KR49_04875.
* alpha-Isopropylmalate => (2R,3S)-3-Isopropylmalate. (2R,3S)-3-Isopropylmalate <=> alpha-Isopropylmalate (R10170, EC 4.2.1.33). Catalysed by 3-isopropylmalate/(R)-2-methylmalate dehydratase large subunit: KR49_10255; 3-isopropylmalate/(R)-2-methylmalate dehydratase small subunit: KR49_10260.
* (2R,3S)-3-Isopropylmalate => 4-Methyl-2-oxopentanoate. (2R,3S)-3-Isopropylmalate + NAD+ <=> 4-Methyl-2-oxopentanoate + CO2 + NADH + H+ (R10052, EC 1.1.1.85). Catalysed by 3-isopropylmalate dehydrogenase: KR49_04470.
* L-Aspartate <=> Oxaloacetate. L-Aspartate + 2-Oxoglutarate <=> Oxaloacetate + L-Glutamate (R00355, EC 2.6.1.1). Catalysed by aspartate aminotransferase: KR49_02500.
* L-Aspartate => L-Asparagine. ATP + L-Aspartate + L-Glutamine + H2O <=> AMP + Diphosphate + L-Asparagine + L-Glutamate (R00578, EC 6.3.5.4). Catalysed by asparagine synthase (glutamine-hydrolysing): KR49_12960.
* L-Glutamate => L-Glutamine. ATP + L-Glutamate + Ammonia <=> ADP + Orthophosphate + L-Glutamine (R00253, EC 6.3.1.2). Catalysed by glutamine synthetase: KR49_02925.
* Glycine <=> L-Serine. 5,10-Methylenetetrahydrofolate + Glycine + H2O <=> Tetrahydrofolate + L-Serine (R00945, EC 2.1.2.1). Catalysed by glycine hydroxymethyltransferase: KR49_10240.
* L-Serine => Pyruvate. L-Serine <=> Pyruvate + Ammonia (R00220, EC 4.3.1.19). Catalysed by threonine dehydratase: KR49_01840.
* (S)-1-Pyrroline-5-carboxylate => L-Proline. L-Proline + NAD+ <=> (S)-1-Pyrroline-5-carboxylate + NADH + H+ (R01248, EC 1.5.1.2). Catalysed by pyrroline-5-carboxylate reductase: KR49_05255.
* O-Phospho-L-serine => L-Cysteine. O-Phospho-L-serine + Hydrogen sulfide <=> L-Cysteine + Orthophosphate (R07274, EC 2.5.1.47). Catalysed by cysteine synthase: KR49_05200, KR49_07410.
* L-Histidinol => L-Histidine. L-Histidinol + 2 NAD+ + H2O <=> L-Histidine + 2 NADH + 2 H+ (R01158, EC 1.1.1.23). Catalysed by histidinol dehydrogenase: KR49_05550.
* L-Leucine <=> 4-Methyl-2-oxopentanoate. L-Leucine + 2-Oxoglutarate <=> 4-Methyl-2-oxopentanoate + L-Glutamate (R01090, EC 2.6.1.42). Catalysed by branched-chain amino acid aminotransferase: KR49_02125.

[Modules complete in this genome]
* Lysine biosynthesis, DAP aminotransferase pathway, aspartate => lysine (M00527)
* Valine/isoleucine biosynthesis, pyruvate => valine / 2-oxobutanoate => isoleucine (M00019)
* Cysteine biosynthesis, serine => cysteine (M00021)
* Ornithine biosynthesis, glutamate => ornithine (M00028)
* Citrate cycle, first carbon oxidation, oxaloacetate => 2-oxoglutarate (M00010)
* Glycolysis, core module involving three-carbon compounds (M00002)
* PRPP biosynthesis, ribose-5P => PRPP (M00005)
* Pentose phosphate pathway, non-oxidative phase, fructose-6P => ribose-5P (M00007)
* Proline biosynthesis, glutamate => proline (M00015)
* Threonine biosynthesis, aspartate => homoserine => threonine (M00018)
* Isoleucine biosynthesis, threonine => 2-oxobutanoate => isoleucine (M00570)
* Leucine biosynthesis, 2-oxoisovalerate => 2-oxoisocaproate (M00432)
* Arginine biosynthesis, ornithine => arginine (M00844)
